# Folate biosynthesis - Candidatus Hodgkinia cicadicola Dsem
KEGG pathway hci00790
Organism: Candidatus Hodgkinia cicadicola Dsem (Prokaryotes > Bacteria > Alphaproteobacteria > Hodgkinia)
Derived from the reference map by orthology, which does not show that the pathway is active here.
Only part of this genome's gene assignments is listed here.
Class: Metabolism > Metabolism of cofactors and vitamins

Reactions:
* GTP => Formamidopyrimidine nucleoside triphosphate. GTP + H2O <=> Formamidopyrimidine nucleoside triphosphate (R00428, EC 3.5.4.16). Catalysed by GTP cyclohydrolase IA: folE (HCDSEM_048).
* Formamidopyrimidine nucleoside triphosphate => 2,5-Diaminopyrimidine nucleoside triphosphate. Formamidopyrimidine nucleoside triphosphate + H2O <=> 2,5-Diaminopyrimidine nucleoside triphosphate + Formate (R05046, EC 3.5.4.16). Catalysed by GTP cyclohydrolase IA: folE.
* 2,5-Diaminopyrimidine nucleoside triphosphate <=> 2,5-Diamino-6-(5'-triphosphoryl-3',4'-trihydroxy-2'-oxopentyl)-amino-4-oxopyrimidine (R05048, EC 3.5.4.16). Catalysed by GTP cyclohydrolase IA: folE.
* 2,5-Diamino-6-(5'-triphosphoryl-3',4'-trihydroxy-2'-oxopentyl)-amino-4-oxopyrimidine => 7,8-Dihydroneopterin 3'-triphosphate. 7,8-Dihydroneopterin 3'-triphosphate + H2O <=> 2,5-Diamino-6-(5'-triphosphoryl-3',4'-trihydroxy-2'-oxopentyl)-amino-4-oxopyrimidine (R04639, EC 3.5.4.16). Catalysed by GTP cyclohydrolase IA: folE.
